One subsystem of Path2Models BMID000000142278, a genome-scale metabolic model of Amphibacillus xylanus (strain ATCC 51415 / DSM 6626 / JCM 7361 / LMG 17667 / NBRC 15112 / Ep01): 25 reactions and 16 genes.
The model assigns no subsystems; reactions are grouped by the KEGG pathway of their KEGG reaction, so a group may be only a fragment of its pathway. Arrows are two-way because the pipeline did not curate directions.

reaction | equation | compartment | EC | gene rule | PMID
ATP:L-aspartate 4-phosphotransferase | ATP + L-aspartate(1-) <-> 4-phosphonato-L-aspartic acid(2-) + ADP | intracellular | 2.7.2.4 | AXY_11850 or AXY_14460 | -
L-Aspartate-4-semialdehyde:NADP+ oxidoreductase (phosphorylating) | H(+) + 4-phosphonato-L-aspartic acid(2-) + NADPH <-> L-aspartate 4-semialdehyde + NADP(+) + phosphate | intracellular | 1.2.1.11 | AXY_14470 | -
L-Homoserine:NAD+ oxidoreductase | H(+) + NADH(2-) + L-aspartate 4-semialdehyde <-> L-homoserine zwitterion + NAD(+) | intracellular | 1.1.1.3 | AXY_08400 | -
L-homoserine:NADP+ oxidoreductase | H(+) + L-aspartate 4-semialdehyde + NADPH <-> L-homoserine zwitterion + NADP(+) | intracellular | 1.1.1.3 | AXY_08400 | -
Succinyl-CoA:L-homoserine O-succinyltransferase | CoA + O-succinyl-L-homoserinate(1-) <-> L-homoserine zwitterion + succinyl-CoA(5-) | intracellular | 2.3.1.46 | AXY_16750 | -
Methylthioadenosine methylthioribohydrolase | adenine + 5-S-methyl-5-thio-alpha-D-ribofuranose <-> 5'-S-methyl-5'-thioadenosine + H2O | intracellular | 3.2.2.16, 3.2.2.9 | AXY_10770 | -
L-cystathionine L-homocysteine-lyase (deaminating; pyruvate-forming) | H2O + L-cystathionine dizwitterion <-> homocysteine zwitterion + NH4(+) + pyruvate | intracellular | 4.4.1.8 | AXY_08520 | -
5-Methyltetrahydropteroyltri-L-glutamate:L-homocysteine S-methyltransferase | homocysteine zwitterion + 5-methyltetrahydropteroyltri-L-glutamate(4-) <-> tetrahydropteroyltri-L-glutamate(4-) + L-methionine zwitterion | intracellular | 2.1.1.14 | AXY_08310 | -
ATP:L-methionine S-adenosyltransferase | H2O + ATP + L-methionine zwitterion <-> diphosphate(3-) + S-adenosyl-L-methionine + phosphate | intracellular | 2.5.1.6 | AXY_08620 | -
S-Adenosyl-L-methionine:DNA (cytosine-5-)-methyltransferase | H(+) + a DNA 5-methylcytosine + S-adenosyl-L-homocysteine <-> DNA-Cytosines + S-adenosyl-L-methionine | intracellular | 2.1.1.37 | AXY_14060 or AXY_18850 | -
S-Adenosyl-L-methionine:L-homocysteine S-methyltransferase | H(+) + S-adenosyl-L-homocysteine + L-methionine zwitterion <-> homocysteine zwitterion + S-adenosyl-L-methionine | intracellular | 2.1.1.-, 2.1.1.10 | AXY_08310 | -
S-(5-deoxy-D-ribos-5-yl)-L-homocysteine homocysteine-lyase [(4S)-4,5-dihydroxypentan-2,3-dione-forming] | homocysteine zwitterion + (S)-4,5-dihydroxypentane-2,3-dione <-> S-(5-deoxy-D-ribos-5-yl)-L-homocysteine zwitterion | intracellular | 4.4.1.21 | AXY_18620 | -
S-Adenosyl-L-homocysteine homocysteinylribohydrolase | adenine + S-(5-deoxy-D-ribos-5-yl)-L-homocysteine zwitterion <-> S-adenosyl-L-homocysteine + H2O | intracellular | 3.2.2.9 | AXY_10770 | -
O-acetyl-L-homoserine:hydrogen sulfide S-(3-amino-3-carboxypropyl)transferase | O-acetyl-L-homoserine zwitterion + hydrogen sulfide <-> homocysteine zwitterion + acetate | intracellular | 2.5.1.49, 4.2.99.10, 4.2.99.8 | AXY_20900 | -
O3-acetyl-L-serine:hydrogen-sulfide 2-amino-2-carboxyethyltransferase | acetate + L-cysteine zwitterion <-> O-acetyl-L-serine zwitterion + hydrogen sulfide | intracellular | 2.5.1.47, 2.5.1.49, 2.5.1.65, 4.2.99.8 | AXY_00860 | -
acetyl-CoA:L-serine O-acetyltransferase | CoA + O-acetyl-L-serine zwitterion <-> acetyl-CoA(4-) + L-serine | intracellular | 2.3.1.30 | AXY_01010 | -
L-Cysteine hydrogen-sulfide-lyase (deaminating; pyruvate-forming) | H2O + L-cysteine zwitterion <-> H(+) + NH4(+) + pyruvate + hydrogen sulfide | intracellular | 4.1.99.1, 4.4.1.1, 4.4.1.8 | AXY_08520 | -
L-Cystine L-Cysteine-lyase (deaminating) | H2O + L-cystine zwitterion <-> NH4(+) + pyruvate + 3-disulfanyl-L-alanine zwitterion | intracellular | 4.4.1.1, 4.4.1.8 | AXY_08520 | -
O-acetyl-L-homoserine acetate-lyase (L-homocysteine forming) | H(+) + thioredoxin + trioxidosulfanidosulfate(1-) + O-acetyl-L-homoserine zwitterion <-> homocysteine zwitterion + thioredoxin disulfide + acetate + HSO(3)(-) | intracellular | 2.5.1.49 | AXY_20900 | -
5-Methyltetrahydrofolate:L-homocysteine S-methyltransferase | L-methionine zwitterion + (6S)-5,6,7,8-tetrahydrofolate <-> homocysteine zwitterion + 5-methyltetrahydrofolate(2-) | intracellular | 2.1.1.13, 2.1.1.14 | AXY_08310 | -
Trimethylaminoacetate:L-homosysteine S-methyltransferase | homocysteine zwitterion + betaine <-> N,N-dimethylglycine zwitterion + L-methionine zwitterion | intracellular | 2.1.1.5 | AXY_08310 | -
L-cysteate:2-oxoglutarate aminotransferase | 2-oxoglutarate + L-cysteate(1-) <-> 3-sulfonatopyruvate(2-) + L-glutamate | intracellular | 2.6.1.1 | AXY_12650 | -
3-sulfino-L-alanine:2-oxoglutarate aminotransferase | 2-oxoglutarate + 3-sulfino-L-alanine <-> 3-sulfinyl-pyruvate + L-glutamate | intracellular | 2.6.1.-, 2.6.1.1 | AXY_12650 | -
L-Cysteine:2-oxoglutarate aminotransferase | 2-oxoglutarate + L-cysteine zwitterion <-> 3-mercaptopyruvate + L-glutamate | intracellular | 2.6.1.1, 2.6.1.3 | AXY_12650 | -
L-cysteine:2-oxoglutarate aminotransferase | 2-oxoglutarate + L-cysteine zwitterion <-> 3-mercaptopyruvate + glutamate(1-) | intracellular | 2.6.1.1 | AXY_12650 | -

Subsystem: Cysteine and methionine metabolism